Tyrosine metabolism in Bacillus cereus LCT BC244
Subsystem of AGORA2 Bacillus cereus LCT BC244, a genome-scale metabolic model of Bacillus cereus LCT BC244, version 2.01. It holds 9 reactions and 42 genes.

1. 3, 4-Dihydroxyphenylethyleneglycol:NAD+ Oxidoreductase (34DHOXPEGOX), EC 1.1.1.1
   3,4-Dihydroxymandelaldehyde + H+ + NADH ⇌ 3,4-Dihydroxyphenylethyleneglycol + NAD+  (cytosol)
   Genes: WP_000645258.1 or UWI_RS0103260 or UWI_RS0120340 or UWI_RS0113275 or WP_000437342.1 or WP_000546059.1 or WP_001158501.1 or WP_000644319.1 or UWI_RS0109335 or UWI_RS0111585
   Rhea 31150; KEGG R04880; MetaNetX MNXR94833

2. 3-Maleylpyruvate cis-trans-isomerase (MPTI)
   Maleylpyruvate ⇌ 3-Fumarylpyruvate  (cytosol)
   Genes: WP_000710082.1 or WP_001214230.1 or WP_000619728.1

3. prephenate dehydrogenase (PPND), EC 1.3.1.12
   NAD+ + Prephenate → 3-(4-hydroxyphenyl)pyruvate + CO2 + NADH  (cytosol)
   Genes: 1163722.3.1916_15.peg
   MetaNetX MNXR4402

4. 4-Hydroxyphenylpyruvate:Oxygen Oxidoreductase (34HPPOR), EC 1.13.11.27
   3-(4-hydroxyphenyl)pyruvate + O2 → CO2 + homogentisate  (cytosol)
   Genes: (UWI_RS0124475 or WP_000810913.1) or (UWI_RS0124475 or WP_000810913.1)
   Rhea 16192; KEGG R02521; MetaNetX MNXR94843

5. Homogentisate:Oxygen 1, 2-Oxidoreductase (Decyclizing) (HGNTOR), EC 1.13.11.5
   homogentisate + O2 → 4-maleylacetoacetate + H+  (cytosol)
   Genes: UWI_RS0124485 or WP_000499916.1
   Rhea 15452; KEGG R02519; MetaNetX MNXR100628

6. 4-Hydroxyphenylpyruvate:oxygen oxidoreductase (decarboxylating) (34HPPORdc)
   2 3-(4-hydroxyphenyl)pyruvate + O2 → 2 4-hydroxyphenylacetate + 2 CO2  (cytosol)
   Genes: WP_000467231.1

7. Tyrosine Transaminase (TYRTA), EC 2.6.1.1, 2.6.1.5, 2.6.1.57, 2.6.1.9
   2-Oxoglutarate + L-tyrosine ⇌ 3-(4-hydroxyphenyl)pyruvate + L-glutamate  (cytosol)
   Genes: 1163722.3.1168_21.peg or 1163722.3.1820_21.peg or 1163722.3.1915_17_20.peg or 1163722.3.1915_17_20.peg or 1163722.3.1966_21.peg or 1163722.3.2192_21.peg or 1163722.3.2262_21.peg or 1163722.3.2284_21.peg or 1163722.3.3185_16_21.peg or 1163722.3.3185_16_21.peg or 1163722.3.3212_17_20.peg or 1163722.3.3212_17_20.peg or 1163722.3.4675_21.peg or 1163722.3.4680_21.peg
   KEGG R00734; MetaNetX MNXR105000

8. PrephenateNADP+ oxidoreductase(decarboxylating) (PPND2), EC 1.3.1.13
   NADP+ + Prephenate → 3-(4-hydroxyphenyl)pyruvate + CO2 + NADPH  (cytosol)
   Genes: WP_000549201.1 or UWI_RS0110105
   MetaNetX MNXR4403

9. ATP:[protein]-L-tyrosine O-phosphotransferase (receptor-type) (PTPT)
   ATP + H+ + Protein tyrosine ⇌ Protein Tyrosine Phosphate + ADP  (cytosol)
   Genes: WP_000695265.1 or WP_000817979.1 or WP_000438991.1 or WP_000485091.1 or UWI_RS0125190 or WP_000270746.1 or WP_000644062.1 or WP_025991686.1 or WP_000886980.1 or WP_000276085.1

Genes: WP_000645258.1, UWI_RS0103260, UWI_RS0120340, UWI_RS0113275, WP_000437342.1, WP_000546059.1, WP_001158501.1, WP_000644319.1, UWI_RS0109335, UWI_RS0111585, UWI_RS0124475, WP_000810913.1, WP_000467231.1, UWI_RS0124485, WP_000499916.1, WP_000710082.1, WP_001214230.1, WP_000619728.1, 1163722.3.1916_15.peg, WP_000549201.1, UWI_RS0110105, WP_000695265.1, WP_000817979.1, WP_000438991.1, WP_000485091.1, UWI_RS0125190, WP_000270746.1, WP_000644062.1, WP_025991686.1, WP_000886980.1, WP_000276085.1, 1163722.3.1168_21.peg, 1163722.3.1820_21.peg, 1163722.3.1915_17_20.peg, 1163722.3.1966_21.peg, 1163722.3.2192_21.peg, 1163722.3.2262_21.peg, 1163722.3.2284_21.peg, 1163722.3.3185_16_21.peg, 1163722.3.3212_17_20.peg, 1163722.3.4675_21.peg, 1163722.3.4680_21.peg